Organism: Homo sapiens
Category: Metabolite Pathway / Metabolic

Description:
A triglyceride (TG, triacylglycerol, TAG, or triacylglyceride) is an ester derived from glycerol and three fatty acids. Triglycerides are the main constituents of body fat in humans and other animals, as well as vegetable fat. They are also present in the blood to enable the bidirectional transference of adipose fat and blood glucose from the liver, and are a major component of human skin oils. (Wikipedia) De novo biosynthesis of triglycerides is also known as the phosphatidic acid pathway, and it is mainly associated with the liver and adipose tissue. All membrane-localized enzymes are coloured dark green in the image. First, dihydroxyacetone phosphate (or glycerone phosphate) from glycolysis is used by the cytosolic enzyme glycerol-3-phosphate dehydrogenase [NAD(+)] to synthesize sn-glycerol 3-phosphate. Second, the mitochondrial outer membrane enzyme glycerol-3-phosphate acyltransferase esterifies an acyl-group to the sn-1 position of sn-glycerol 3-phosphate to form 1-acyl-sn-glycerol 3-phosphate (lysophosphatidic acid or LPA). The next three steps are localized to the endoplasmic reticulum membrane. The enzyme 1-acyl-sn-glycerol-3-phosphate acyltransferase converts LPA into phosphatidic acid (1,2-diacyl-sn-glycerol 3-phosphate) by esterifying an acyl-group to the sn-2 position of the glycerol backbone. Next, magnesium-dependent phosphatidate phosphatase catalyzes the conversion of phosphatidic acid into diacylglycerol. Last, the enzyme diacylglycerol O-acyltransferase synthesizes triacylglycerol from diacylglycerol and a fatty acyl-CoA.

Proteins:
Glycerol-3-phosphate acyltransferase 1, mitochondrial (GPAM, Q9HCL2); Glycerol-3-phosphate dehydrogenase [NAD(+)], cytoplasmic (GPD1, P21695); 1-acyl-sn-glycerol-3-phosphate acyltransferase alpha (AGPAT1, Q99943); Diacylglycerol O-acyltransferase 1 (DGAT1, O75907); Phosphatidate phosphatase LPIN1 (LPIN1, Q14693)

Metabolites:
Anteisotridecanoyl-CoA; Coenzyme A; DG(8:0/22:0/0:0); Dihydroxyacetone phosphate; Docosanoyl-CoA; Glycerol 3-phosphate; Hydrogen Ion; LPA(8:0/0:0); NAD; NADH; Octanoyl-CoA; PA(8:0/22:0); Phosphate; TG(8:0/22:0/a-13:0); Water

Reactions and transport:
1. NADH + Dihydroxyacetone phosphate + Hydrogen Ion => NAD + Glycerol 3-phosphate; catalyst: Glycerol-3-phosphate dehydrogenase [NAD(+)], cytoplasmic (GPD1)
2. Octanoyl-CoA + Glycerol 3-phosphate => Coenzyme A + LPA(8:0/0:0); catalyst: Glycerol-3-phosphate acyltransferase 1, mitochondrial (GPAM)
3. LPA(8:0/0:0) + Docosanoyl-CoA => Coenzyme A + PA(8:0/22:0); catalyst: 1-acyl-sn-glycerol-3-phosphate acyltransferase alpha (AGPAT1)
4. PA(8:0/22:0) + Water => DG(8:0/22:0/0:0) + Phosphate; catalyst: Phosphatidate phosphatase LPIN1 (LPIN1)
5. Anteisotridecanoyl-CoA + DG(8:0/22:0/0:0) => Coenzyme A + TG(8:0/22:0/a-13:0); catalyst: Diacylglycerol O-acyltransferase 1 (DGAT1)

Linked pathways:
Glycolysis via Dihydroxyacetone phosphate

References:
PMID 18238778, PMID 21873652, PMID 16214399, PMID 8944226, PMID 24549054, PMID 7772607, PMID 14702039, PMID 17974005

Pathway: De Novo Triacylglycerol Biosynthesis TG(8:0/22:0/a-13:0) (SMP0037338, PW038241)